Ltho_harm (saranicolesousa/S4WC): Transport (part 1 of 2)
Organism: an organism or community that the file does not name
445 reactions and 5 genes.
The model file names no subsystems; reactions are grouped by the subsystem or pathway that their identifiers have in BiGG, VMH, KEGG or MetaCyc, so a group may be only a fragment of its pathway.

- sn-glycerol 3-phosphate(2-) [cytosol] + ubiquinone-6 [mitochondrion] → glycerone phosphate [cytosol] + ubiquinol-6 [mitochondrion]. sn-glycerol 3-phosphate:ubiquinone oxidoreductase (1.1.5.3), encoded by XP_002553524.1. KEGG R08657.
- ubiquinone-6 [mitochondrion] + NADH(2-) [cytosol] + H+ [cytosol] → NAD(1-) [cytosol] + ubiquinol-6 [mitochondrion]. NADH:ubiquinone oxidoreductase (1.6.5.2|1.6.5.9|1.6.5.11 ), encoded by XP_002556537.1. KEGG R07358.
- spermidine(3+) [cytosol] + water [cytosol] + ubiquinone-6 [mitochondrion] → 4-ammoniobutanal [cytosol] + trimethylenediaminium(2+) [cytosol] + ubiquinol-6 [mitochondrion]. deoxyhypusine synthase, cytosolic/mitochondrial (EC 2.5.1.46), encoded by XP_002556492.1.
- 4-ammoniobutanal [cytosol] ⇌ 4-ammoniobutanal [mitochondrion]. 4-ammoniobutanal transport, no gene assigned.
- 4-ammoniobutanal [cytosol] ⇌ 4-ammoniobutanal [extracellular]. 4-ammoniobutanal export, no gene assigned.
- ATP(4-) [cytosol] + water [cytosol] → ADP(3-) [cytosol] + H+ [extracellular] + hydrogenphosphate [cytosol]. ATP maintenance (3.6.1.5|3.6.3.6) (EC 3.6.3.17), encoded by XP_002553825.1.
- ATP(4-) [cytosol] + water [cytosol] + L-cysteate(1-) [extracellular] ⇌ ADP(3-) [cytosol] + H+ [cytosol] + L-cysteate(1-) [cytosol] + hydrogenphosphate [cytosol]. L-cysteate(1-) export, no gene assigned.
- ATP(4-) [cytosol] + water [cytosol] + sphinganine(1+) [cytosol] ⇌ ADP(3-) [cytosol] + H+ [cytosol] + hydrogenphosphate [cytosol] + sphinganine(1+) [extracellular]. hydrogenphosphate export, no gene assigned.
- ATP(4-) [cytosol] + water [cytosol] + sphingosine(1+) [cytosol] ⇌ ADP(3-) [cytosol] + H+ [cytosol] + hydrogenphosphate [cytosol] + sphingosine(1+) [extracellular]. hydrogenphosphate export, no gene assigned.
- 0.026 cardiolipin 1 g (monounsaturated) [mitochondrion] + 0.0145 phosphatidate 1 g (monounsaturated) [cytosol] + 0.3946 Phosphocholine 1 g (monounsaturated) [cytosol] + 0.3372 phosphatidylethanolamine 1 g (monounsaturated) [cytosol] + 0.0425 phosphoserine 1 g (monounsaturated) [cytosol] + 0.1853 1-phosphatidyl-1D-myo-inositol 1 gram (monounsaturated) [cytosol] → phospholipid 1 g [cytosol]. artificial, no gene assigned.
- ash 1 g [extracellular] → ash 1 g [cytosol]. ash 1 g export, no gene assigned.
- butyrate [cytosol] ⇌ butyrate [mitochondrion]. butanoate transport, no gene assigned.
- hexanoate [cytosol] ⇌ hexanoate [mitochondrion]. hexanoate transport, no gene assigned.
- hydrogencarbonate [nucleus] ⇌ hydrogencarbonate [cytosol]. hydrogencarbonate transport, no gene assigned.
- decanoate [cytosol] ⇌ decanoate [mitochondrion]. decanoate transport, no gene assigned.
- dodecanoate [cytosol] ⇌ dodecanoate [mitochondrion]. dodecanoate transport, no gene assigned.
- (9Z,12Z,15Z)-alpha-linolenate [cytosol] ⇌ (9Z,12Z,15Z)-alpha-linolenate [extracellular]. (9Z.12Z.15Z)-alpha-linolenoyl-CoA export, no gene assigned.
- hexacosanoyl-CoA [cytosol] ⇌ hexacosanoyl-CoA [endoplasmic reticulum]. hexacosanoyl-CoA transport, no gene assigned.
- stearoyl-CoA(4-) [cytosol] ⇌ stearoyl-CoA(4-) [endoplasmic reticulum]. stearoyl-CoA(4-) transport, no gene assigned.
- malonyl-CoA(5-) [cytosol] ⇌ malonyl-CoA(5-) [endoplasmic reticulum]. malonyl-CoA transport, no gene assigned.
- dethiobiotin(1-) [cytosol] ⇌ dethiobiotin(1-) [mitochondrion]. dethiobiotin(1-) transport, no gene assigned.
- 5'-deoxyadenosine [cytosol] ⇌ 5'-deoxyadenosine [mitochondrion]. 5'-deoxyadenosine transport, no gene assigned.
- S-adenosyl-4-methylthio-2-oxobutanoate [cytosol] ⇌ S-adenosyl-4-methylthio-2-oxobutanoate [extracellular]. S-adenosyl-4-methylthio-2-oxobutanoate export, no gene assigned.
- 9xi-episterol [lipid particle] ⇌ 9xi-episterol [cytosol]. 9xi-episterol transport, no gene assigned.
- 9xi-episterol [cytosol] ⇌ 9xi-episterol [endoplasmic reticulum]. 9xi-episteroll transport, no gene assigned.
- 9xi-episterol [extracellular] ⇌ 9xi-episterol [cytosol]. 9xi-episterol export_1_1_1_1_0_1_1_1_1_0_1_1_1_1_0_1_1_1_1_1_1_1_1_1_0, no gene assigned.
- ergosterol [lipid particle] ⇌ ergosterol [cytosol]. ergosterol transport, no gene assigned.
- ergosterol [cytosol] ⇌ ergosterol [endoplasmic reticulum]. ergosterol transport, no gene assigned.
- ergosterol [extracellular] ⇌ ergosterol [cytosol]. Ergosterol export, no gene assigned.
- lanosterol [lipid particle] ⇌ lanosterol [cytosol]. Lanosterol transport, no gene assigned.
- lanosterol [cytosol] ⇌ lanosterol [endoplasmic reticulum]. lanosterol transport, no gene assigned.
- lanosterol [extracellular] ⇌ lanosterol [cytosol]. Lanosterol export_0_1_1_0_1_0_1_1_0_1_0_1_1_0_1_0_1_1_0_1_0_1_1_0_1, no gene assigned.
- fecosterol [lipid particle] ⇌ fecosterol [cytosol]. fecosterol transport, no gene assigned.
- fecosterol [cytosol] ⇌ fecosterol [endoplasmic reticulum]. fecosterol transport, no gene assigned.
- fecosterol [extracellular] ⇌ fecosterol [cytosol]. fecosterol export, no gene assigned.
- zymosterol ester [lipid particle] ⇌ zymosterol ester [cytosol]. zymosterol ester transport, no gene assigned.
- zymosterol ester [cytosol] ⇌ zymosterol ester [endoplasmic reticulum]. zymosterol ester transport, no gene assigned.
- zymosterol ester [extracellular] ⇌ zymosterol ester [cytosol]. zymosterol ester export_1_1_1_0_1_1_1_1_0_1_1_1_1_0_1_1_1_1_0_1_1_1_1_0_1, no gene assigned.
- ergosteryl ester [lipid particle] ⇌ ergosterol ester [cytosol]. ergosterol ester transport, no gene assigned.
- ergosterol ester [cytosol] ⇌ ergosteryl ester [endoplasmic reticulum]. ergosterol ester transport, no gene assigned.
- ergosterol ester [extracellular] ⇌ ergosterol ester [cytosol]. ergosterol ester export_0_1_1_0_0_0_1_1_0_0_0_1_1_0_0_0_1_1_0_0_0_1_1_0_0, no gene assigned.
- episterol ester [lipid particle] ⇌ episterol ester [cytosol]. episterol ester transport, no gene assigned.
- episterol ester [cytosol] ⇌ episterol ester [endoplasmic reticulum]. episterol ester transport, no gene assigned.
- episterol ester [extracellular] ⇌ episterol ester [cytosol]. episterol ester export, no gene assigned.
- fecosterol ester [lipid particle] ⇌ fecosterol ester [cytosol]. fecosterol ester transport, no gene assigned.
- fecosterol ester [cytosol] ⇌ fecosterol ester [endoplasmic reticulum]. fecosterol ester transport, no gene assigned.
- lanosteryl ester [lipid particle] ⇌ lanosterol ester [cytosol]. lanosterol ester transport, no gene assigned.
- lanosterol ester [cytosol] ⇌ lanosteryl ester [endoplasmic reticulum]. lanosterol ester transport, no gene assigned.
- lanosterol ester [extracellular] ⇌ lanosterol ester [cytosol]. lanosterol ester export_1_1_1_0_0_1_1_1_0_0_1_1_1_0_0_1_1_1_0_0_1_1_1_0_0, no gene assigned.
- siroheme(8-) [cytosol] ⇌ siroheme(8-) [extracellular]. siroheme export, no gene assigned.
- ferricytochrome c [cytosol] ⇌ ferricytochrome c [mitochondrion]. ferricytochrome c transport, no gene assigned.
- ferrocytochrome c [cytosol] ⇌ ferrocytochrome c [mitochondrion]. ferrocytochrome c transport, no gene assigned.
- octanoate [cytosol] ⇌ octanoate [mitochondrion]. octanoate transport, no gene assigned.
- pseudouridine [cytosol] ⇌ pseudouridine [extracellular]. pseudouridine export, no gene assigned.
- chitosan [cytosol] ⇌ chitosan [extracellular]. Chitosan export, no gene assigned.
- fatty acid [lipid particle] ⇌ fatty acid [cytosol]. fatty acid transport, no gene assigned.
- fatty acid [cytosol] ⇌ fatty acid [mitochondrion]. Fatty acid transport, no gene assigned.
- acyl-CoA [cytosol] ⇌ acyl-CoA [mitochondrion]. acyl-CoA transport, no gene assigned.
- acyl-CoA [cytosol] ⇌ acyl-CoA [endoplasmic reticulum]. acyl-CoA transport, no gene assigned.
- oxaloacetate(2-) [cytosol] ⇌ oxaloacetate(2-) [peroxisome]. oxaloacetate(2-) transport, no gene assigned.
- ceramide D (C26) [cytosol] ⇌ ceramide D (C26) [extracellular]. ceramide C (C26) export, no gene assigned.
- hexacosanoyl-CoA [cytosol] + ATP(4-) [cytosol] + 2 water [cytosol] → cerotate [peroxisome] + ADP(3-) [cytosol] + coenzyme A(4-) [peroxisome] + hydrogenphosphate [cytosol] + 2 H+ [cytosol]. acyl-CoA transport to peroxisome, no gene assigned.
- coenzyme A(4-) [cytosol] ⇌ coenzyme A(4-) [peroxisome]. coenzyme A(4-) transport, no gene assigned.
- ATP(4-) [cytosol] + palmitoyl-CoA(4-) [cytosol] + 2 water [cytosol] → palmitate [mitochondrion] + ADP(3-) [cytosol] + hydrogenphosphate [cytosol] + coenzyme A(4-) [mitochondrion] + 2 H+ [cytosol]. acyl-CoA transport to mitochondria, no gene assigned.
- (9Z,12Z,15Z)-alpha-linolenoyl-CoA [cytosol] + ATP(4-) [cytosol] + 2 water [cytosol] → (9Z,12Z,15Z)-alpha-linolenate [peroxisome] + ADP(3-) [cytosol] + coenzyme A(4-) [peroxisome] + hydrogenphosphate [cytosol] + H+ [cytosol]. acyl-CoA transport to peroxisome, no gene assigned.
- (9Z)-palmitoleoyl-CoA [cytosol] + ATP(4-) [cytosol] + 2 water [cytosol] → (9Z)-hexadecenoate [peroxisome] + ADP(3-) [cytosol] + coenzyme A(4-) [peroxisome] + hydrogenphosphate [cytosol] + 2 H+ [cytosol]. acyl-CoA transport to peroxisome, no gene assigned.
- (9Z)-oleoyl-CoA [cytosol] + ATP(4-) [cytosol] + 2 water [cytosol] → (9Z)-oleate [peroxisome] + ADP(3-) [cytosol] + coenzyme A(4-) [peroxisome] + hydrogenphosphate [cytosol] + 2 H+ [cytosol]. acyl-CoA transport to peroxisome, no gene assigned.
- 10-formyltetrahydrofolate(2-) [mitochondrion] ⇌ 10-formyltetrahydrofolate(2-) [cytosol]. 10-formyltetrahydrofolate(2-) transport, no gene assigned.
- meso-butane-2,3-diol [cytosol] ⇌ meso-butane-2,3-diol [extracellular]. meso-butane-2.3-diol export, no gene assigned.
- 2-oxobutanoate [cytosol] ⇌ 2-oxobutanoate [extracellular]. 2-Oxobutanoate export, no gene assigned.
- 2-oxobutanoate [cytosol] ⇌ 2-oxobutanoate [mitochondrion]. 2-Oxobutanoate transport, no gene assigned.
- 2-oxoadipate(2-) [mitochondrion] → 2-oxoadipate(2-) [cytosol]. 2-oxoadipate(2-) transport, no gene assigned.
- 2-oxoadipate(2-) [mitochondrion] + 2-oxoglutarate [cytosol] ⇌ 2-oxoadipate(2-) [cytosol] + 2-oxoglutarate [mitochondrion]. 2-oxoglutarate(2-)/2-oxoadipate(2-) transport, no gene assigned.
- 2-oxoglutarate [cytosol] + (S)-malate [mitochondrion] ⇌ 2-oxoglutarate [mitochondrion] + (S)-malate [cytosol]. 2-oxoglutarate(2-)/(S)-malate(2-) transport, no gene assigned.
- citrate(3-) [cytosol] + (S)-malate [mitochondrion] ⇌ citrate(3-) [mitochondrion] + (S)-malate [cytosol]. (S)-malate(2-)/citrate(3-) transport, no gene assigned.
- 2-oxoglutarate [cytosol] + citrate(3-) [mitochondrion] → 2-oxoglutarate [mitochondrion] + citrate(3-) [cytosol]. 2-oxoglutarate(2-) transport, no gene assigned.
- citrate(3-) [cytosol] + isocitric acid [mitochondrion] ⇌ citrate(3-) [mitochondrion] + isocitric acid [cytosol]. citrate/isocitric acid transport, no gene assigned.
- isocitric acid [extracellular] + H+ [extracellular] ⇌ H+ [cytosol] + isocitric acid [cytosol]. isocitric acid export_0_0_1_1_0_0_0_1_1_0_0_0_1_1_0_0_0_1_1_0_0_0_1_1_0, no gene assigned.
- citrate(3-) [extracellular] + H+ [extracellular] ⇌ citrate(3-) [cytosol] + H+ [cytosol]. citrate(3-) export, no gene assigned.
- (S)-malate [cytosol] + succinate(2-) [mitochondrion] ⇌ (S)-malate [mitochondrion] + succinate(2-) [cytosol]. (S)-malate(2-) transport, no gene assigned.
- fumarate(2-) [mitochondrion] + succinate(2-) [cytosol] ⇌ fumarate(2-) [cytosol] + succinate(2-) [mitochondrion]. succinate(2-) transport (1.3.99.1), no gene assigned.
- fumarate(2-) [extracellular] + 2 H+ [extracellular] ⇌ fumarate(2-) [cytosol] + 2 H+ [cytosol]. fumarate(2-) export, no gene assigned.
- H+ [peroxisome] + succinate(2-) [peroxisome] ⇌ H+ [cytosol] + succinate(2-) [cytosol]. succ x t, no gene assigned.
- hydrogenphosphate [cytosol] + succinate(2-) [peroxisome] ⇌ hydrogenphosphate [peroxisome] + succinate(2-) [cytosol]. succ x t, no gene assigned.
- 2 H+ [extracellular] + succinate(2-) [extracellular] ⇌ 2 H+ [cytosol] + succinate(2-) [cytosol]. succinate(2-) export_1_1_1_0_1_1_1_1_1_1_1_1_1_1_1_1_1_1_0, no gene assigned.
- succinate(2-) [peroxisome] ⇌ succinate(2-) [cytosol]. succ 0 1 1 0 1 0 1 1 0 1 0 1 1 0 1 0 1 1 0, no gene assigned.
- hydrogenphosphate [mitochondrion] + succinate(2-) [cytosol] → hydrogenphosphate [cytosol] + succinate(2-) [mitochondrion]. succinate(2-) transport_0_0_0_0_0_1_1_1_1_1_0_0_0_0_0_0_0_0_0_0_0_0_0_0_0, no gene assigned.
- cis-aconitate(3-) [peroxisome] + (S)-malate [cytosol] ⇌ cis-aconitate(3-) [cytosol] + (S)-malate [peroxisome]. acon C x t, no gene assigned.
- cis-aconitate(3-) [peroxisome] ⇌ cis-aconitate(3-) [cytosol]. acon C x t, no gene assigned.
- cis-aconitate(3-) [endoplasmic reticulum] + (S)-malate [cytosol] ⇌ cis-aconitate(3-) [cytosol] + (S)-malate [endoplasmic reticulum]. acon C r t, no gene assigned.
- cis-aconitate(3-) [endoplasmic reticulum] ⇌ cis-aconitate(3-) [cytosol]. acon C r t, no gene assigned.
- (S)-malate [cytosol] + hydrogenphosphate [mitochondrion] → (S)-malate [mitochondrion] + hydrogenphosphate [cytosol]. (S)-malate(2-) transport_1_1_1_0_0_1_1_1_0_0_1_1_1_0_0, no gene assigned.
- (S)-malate [cytosol] → (S)-malate [extracellular]. (S)-malate export_1_1_1_0_1_1_1_1_0_1_1_1_1_0_1_1_1_1_0_1_1_1_1_0_1, no gene assigned.
- 3-carboxy-3-hydroxy-4-methylpentanoate [cytosol] + H+ [cytosol] ⇌ 3-Carboxy-3-hydroxy-4-methylpentanoate [mitochondrion] + H+ [mitochondrion]. 3-Carboxy-3-hydroxy-4-methylpentanoate transport, no gene assigned.
- H+ [cytosol] + 3-(methylthio)propionate [cytosol] ⇌ H+ [extracellular] + 3-(methylthio)propionate [extracellular]. 3-(methylthio)propionate export, no gene assigned.
- 4-methyl-2-oxopentanoate [cytosol] ⇌ 4-methyl-2-oxopentanoate [mitochondrion]. 4-Methyl-2-oxopentanoate transport, no gene assigned.
- 5-amino-4-oxopentanoate [cytosol] ⇌ 5-amino-4-oxopentanoate [mitochondrion]. 5-amino-4-oxopentanoate transport, no gene assigned.
- acetoacetate [cytosol] ⇌ acetoacetate [extracellular]. Acetoacetate export, no gene assigned.
- acetoacetate [cytosol] ⇌ acetoacetate [mitochondrion]. Acetoacetate transport, no gene assigned.
- acetaldehyde [mitochondrion] ⇌ acetaldehyde [cytosol]. Acetaldehyde transport, no gene assigned.
- acetaldehyde [cytosol] ⇌ acetaldehyde [extracellular]. Acetaldehyde export_0_1_1_1_0_0_1_1_1_0_0_1_1_1_0_0_1_1_1_0_0_1_1_1_0, no gene assigned.
- ethyl acetate [cytosol] ⇌ ethyl acetate [extracellular]. ethyl acetate export, no gene assigned.
- N-acetyl-D-glucosamine [extracellular] ⇌ N-acetyl-D-glucosamine [cytosol]. N-Acetyl-D-glucosamine export, no gene assigned.
- holo-[acp] [mitochondrion] ⇌ holo-[acp] [cytosol]. holo-[acp] transport_1_1_1_1_1_0_1_1_1_0_0_1_1_1_0_0_1_1_1_0_0_1_1_1_0, no gene assigned.
- acetate [cytosol] ⇌ acetate [extracellular]. Acetate export, no gene assigned.
- S-adenosyl-L-homocysteine zwitterion [cytosol] ⇌ S-adenosyl-L-homocysteine zwitterion [mitochondrion]. S-adenosyl-L-homocysteine zwitterion transport, no gene assigned.
- L-alanine zwitterion [mitochondrion] → L-alanine zwitterion [cytosol]. L-alanine zwitterion transport, no gene assigned.
- L-alanine zwitterion [extracellular] + H+ [extracellular] ⇌ L-alanine zwitterion [cytosol] + H+ [cytosol]. L-alanine zwitterion export_1_1_1_0_1_1_1_1_0_1_1_1_1_0_1_1_1_1_0_1_1_1_1_0_1, no gene assigned.
- AMP(2-) [peroxisome] + ATP(4-) [cytosol] ⇌ AMP(2-) [cytosol] + ATP(4-) [peroxisome]. transport, no gene assigned.
- (R,R)-butane-2,3-diol [cytosol] ⇌ (R,R)-butane-2,3-diol [extracellular]. (R.R)-butane-2.3-diol export, no gene assigned.
- carbon dioxide [extracellular] ⇌ carbon dioxide [cytosol]. carbon dioxide export, no gene assigned.
- carbon dioxide [cytosol] ⇌ carbon dioxide [mitochondrion]. carbon dioxide transport, no gene assigned.
- carbon dioxide [nucleus] ⇌ carbon dioxide [cytosol]. carbon dioxide transport, no gene assigned.
- carbon dioxide [cytosol] ⇌ carbon dioxide [peroxisome]. carbon dioxide transport, no gene assigned.
- coenzyme A(4-) [cytosol] ⇌ coenzyme A(4-) [endoplasmic reticulum]. coenzyme A(4-) transport, no gene assigned.
- CMP(2-) [mitochondrion] + CTP(4-) [cytosol] + 2 H+ [cytosol] → CMP(2-) [cytosol] + CTP(4-) [mitochondrion] + 2 H+ [mitochondrion]. CMP(2-) transport, no gene assigned.
- CMP(2-) [extracellular] + H+ [extracellular] ⇌ CMP(2-) [cytosol] + H+ [cytosol]. CMP(2-) export_1_0_1_0_0_1_0_1_0_0_1_0_1_0_0_1_0_1_0_0_1_0_1_0_0, no gene assigned.
- dihydroxyacetone [cytosol] ⇌ dihydroxyacetone [extracellular]. Dihydroxyacetone export_1_1_1_1_1_1_1_1_0, no gene assigned.
- H+ [extracellular] + (R)-lactate [extracellular] ⇌ H+ [cytosol] + (R)-lactate [cytosol]. (R)-lactate export_1_1_1_1_1_1_1_1_0_1_1_1_1_0_1_1_1_1_0_1_1_1_1_0_1, no gene assigned.
- H+ [cytosol] + (R)-lactate [cytosol] ⇌ H+ [mitochondrion] + (R)-lactate [mitochondrion]. (R)-lactate transport, no gene assigned.
- ethylene glycol [extracellular] ⇌ ethylene glycol [cytosol]. ethylene glycol export, no gene assigned.
- ethanol [cytosol] ⇌ ethanol [extracellular]. Ethanol export_1_1_1_1_1_0_1_1_1_1_0_1_1_1_1_0_1_1_1_1_0_1_1_1_1, no gene assigned.
- ethanol [cytosol] ⇌ ethanol [mitochondrion]. ethanol transport, no gene assigned.
- octanoyl-[acp] [mitochondrion] → octanoyl-[acp] [cytosol]. octanoyl-[acp] transport_1_1_1_1_1_0_0_1_0_0_0_0_1_0_0_0_0_1_0_0_0_0_1_0_0, no gene assigned.
- iron(2+) [extracellular] + 2 H+ [extracellular] ⇌ iron(2+) [cytosol] + 2 H+ [cytosol]. iron(2+) export, no gene assigned.
- iron(2+) [cytosol] ⇌ iron(2+) [mitochondrion]. iron(2+) transport, no gene assigned.
- formate [mitochondrion] ⇌ formate [cytosol]. Formate transport, no gene assigned.
- formate [cytosol] ⇌ formate [endoplasmic reticulum]. Formate transport, no gene assigned.
- formate [extracellular] ⇌ formate [cytosol]. Formate export_1_1_1_0_1_1_1_1_0_1_1_1_1_0_1_1_1_1_0_1_1_1_1_0_1, no gene assigned.
- 2-trans,6-trans-farnesyl diphosphate(3-) [cytosol] ⇌ 2-trans,6-trans-farnesyl diphosphate(3-) [mitochondrion]. 2-trans.6-trans-farnesyl diphosphate(3-) transport, no gene assigned.
- 2-trans,6-trans-farnesyl diphosphate(3-) [cytosol] ⇌ 2-trans,6-trans-farnesyl diphosphate(3-) [endoplasmic reticulum]. 2-trans.6-trans-farnesyl diphosphate(3-) transport, no gene assigned.
- D-fructose [extracellular] ⇌ D-fructose [cytosol]. D-Fructose export, no gene assigned.
- D-fructose [extracellular] + H+ [extracellular] ⇌ D-fructose [cytosol] + H+ [cytosol]. D-Fructose export, no gene assigned.
- glycolaldehyde [extracellular] ⇌ glycolaldehyde [cytosol]. Glycolaldehyde export, no gene assigned.
- alpha-D-glucose [extracellular] ⇌ alpha-D-glucose [cytosol]. D-glucose export, no gene assigned.
- D-glucopyranuronate [extracellular] ⇌ D-glucopyranuronate [cytosol]. D-glucopyranuronate export, no gene assigned.
- glyoxylate [cytosol] ⇌ glyoxylate [mitochondrion]. Glyoxylate transport, no gene assigned.
- glyoxylate [cytosol] ⇌ glyoxylate [peroxisome]. Glyoxylate transport, no gene assigned.
- sn-glycerol 3-phosphate(2-) [cytosol] → sn-glycerol 3-phosphate(2-) [mitochondrion]. sn-glycerol 3-phosphate(2-) transport, no gene assigned.
- glycerol [cytosol] ⇌ glycerol [extracellular]. Glycerol export, no gene assigned.
- reduced glutathione [extracellular] ⇌ reduced glutathione [cytosol]. Reduced glutathione export, no gene assigned.
- oxidized glutathione [cytosol] + 2 reduced glutathione [mitochondrion] ⇌ oxidized glutathione [mitochondrion] + 2 reduced glutathione [cytosol]. glutathione transport, no gene assigned.
- water [extracellular] ⇌ water [cytosol]. water export, no gene assigned.
- water [lipid particle] ⇌ water [cytosol]. water transport, no gene assigned.
- water [cytosol] ⇌ water [mitochondrion]. water transport, no gene assigned.
- water [nucleus] ⇌ water [cytosol]. water transport, no gene assigned.
- water [cytosol] ⇌ water [endoplasmic reticulum]. water transport, no gene assigned.
- water [peroxisome] ⇌ water [cytosol]. water transport_1_1_1_1_1_1_1_1_1_1_0_1_1_1_0, no gene assigned.
- hydrogen sulfide [cytosol] ⇌ hydrogen sulfide [mitochondrion]. Hydrogen sulfide transport, no gene assigned.
- (2R)-homocitrate(3-) [cytosol] → (2R)-homocitrate(3-) [mitochondrion]. (2R)-homocitrate(3-) transport, no gene assigned.
- L-isoleucine zwitterion [mitochondrion] ⇌ L-isoleucine zwitterion [cytosol]. L-isoleucine zwitterion transport, no gene assigned.
- L-isoleucine zwitterion [extracellular] + H+ [extracellular] ⇌ H+ [cytosol] + L-isoleucine zwitterion [cytosol]. L-isoleucine zwitterion export_1_1_1_0_1_1_1_1_0_1_1_1_1_0_1_1_1_1_0_1_1_1_1_0_1, no gene assigned.
- 3-(indol-3-yl)pyruvate [extracellular] ⇌ 3-(indol-3-yl)pyruvate [cytosol]. 3-(indol-3-yl)pyruvate export, no gene assigned.
- H+ [extracellular] + inosine [extracellular] ⇌ H+ [cytosol] + inosine [cytosol]. Inosine export, no gene assigned.
- isopentenyl diphosphate [cytosol] ⇌ isopentenyl diphosphate [mitochondrion]. isopentenyl diphosphate(3-) transport, no gene assigned.
- D-mannose [extracellular] ⇌ D-mannose [cytosol]. D-Mannose export, no gene assigned.
- H+ [extracellular] + D-mannose [extracellular] ⇌ H+ [cytosol] + D-mannose [cytosol]. D-Mannose export, no gene assigned.
- methanol [extracellular] ⇌ methanol [cytosol]. Methanol export, no gene assigned.
- nicotinate [extracellular] ⇌ nicotinate [cytosol]. Nicotinate export_1_1_1_1_1_1_1_1_1_1_1_1_1_1_1_1_1_1_0, no gene assigned.
- ammonium [extracellular] ⇌ ammonium [cytosol]. Ammonium export, no gene assigned.
- ammonium [cytosol] ⇌ ammonium [mitochondrion]. Ammonium transport, no gene assigned.
- dioxygen [extracellular] ⇌ dioxygen [cytosol]. dioxygen export, no gene assigned.
- dioxygen [cytosol] ⇌ dioxygen [mitochondrion]. dioxygen transport, no gene assigned.
- dioxygen [cytosol] ⇌ dioxygen [endoplasmic reticulum]. dioxygen transport, no gene assigned.
- 4alpha-hydroxymethyl-5alpha-cholesta-8,24-dien-3beta-ol [endoplasmic reticulum] + 2 ferrocytochrome b5 [cytosol] + 2 H+ [endoplasmic reticulum] + dioxygen [endoplasmic reticulum] → 4alpha-formyl-5alpha-cholesta-8,24-dien-3beta-ol [endoplasmic reticulum] + 2 ferricytochrome b5 [cytosol] + 2 water [endoplasmic reticulum]. methylsterol monooxygenase (1.14.18.9), encoded by XP_002553288.1.
- 4alpha-formyl-5alpha-cholesta-8,24-dien-3beta-ol [endoplasmic reticulum] + 2 ferrocytochrome b5 [cytosol] + H+ [endoplasmic reticulum] + dioxygen [endoplasmic reticulum] → 2 ferricytochrome b5 [cytosol] + water [endoplasmic reticulum] + 4alpha-carboxy-5alpha-cholesta-8,24-dien-3beta-ol [endoplasmic reticulum]. methylsterol monooxygenase (1.14.18.9), encoded by XP_002553288.1.
- 4alpha-methylzymosterol [endoplasmic reticulum] + 2 ferrocytochrome b5 [cytosol] + 2 H+ [endoplasmic reticulum] + dioxygen [endoplasmic reticulum] → 4alpha-hydroxymethyl-5alpha-cholesta-8,24-dien-3beta-ol [endoplasmic reticulum] + 2 ferricytochrome b5 [cytosol] + water [endoplasmic reticulum]. methylsterol monooxygenase (1.14.18.9), encoded by XP_002553288.1.
- 4alpha-formyl-4beta-methyl-5alpha-cholesta-8,24-dien-3beta-ol [endoplasmic reticulum] + 2 ferrocytochrome b5 [cytosol] + H+ [endoplasmic reticulum] + dioxygen [endoplasmic reticulum] → 4beta-methylzymosterol-4alpha-carboxylate [endoplasmic reticulum] + 2 ferricytochrome b5 [cytosol] + water [endoplasmic reticulum]. methylsterol monooxygenase (1.14.18.9), encoded by XP_002553288.1.
- 4alpha-hydroxymethyl-4beta-methyl-5alpha-cholesta-8,24-dien-3beta-ol [endoplasmic reticulum] + 2 ferrocytochrome b5 [cytosol] + 2 H+ [endoplasmic reticulum] + dioxygen [endoplasmic reticulum] → 4alpha-formyl-4beta-methyl-5alpha-cholesta-8,24-dien-3beta-ol [endoplasmic reticulum] + 2 ferricytochrome b5 [cytosol] + 2 water [endoplasmic reticulum]. methylsterol monooxygenase (1.14.18.9), encoded by XP_002553288.1.
- dioxygen [cytosol] ⇌ dioxygen [peroxisome]. dioxygen transport, no gene assigned.
- H+ [cytosol] + oxaloacetate(2-) [cytosol] ⇌ H+ [mitochondrion] + oxaloacetate(2-) [mitochondrion]. oxaloacetate(2-) transport, no gene assigned.
- D-pantetheine 4'-phosphate(2-) [cytosol] ⇌ D-pantetheine 4'-phosphate(2-) [mitochondrion]. D-pantetheine 4'-phosphate(2-) transport, no gene assigned.
- phosphatidate [cytosol] ⇌ phosphatidate [mitochondrion]. phosphatidate(2-) transport, no gene assigned.
- (9Z,12Z)-linoleoyl-CoA [cytosol] + ATP(4-) [cytosol] + 2 water [cytosol] → (9Z,12Z)-linoleate [peroxisome] + ADP(3-) [cytosol] + coenzyme A(4-) [peroxisome] + hydrogenphosphate [cytosol] + 2 H+ [cytosol]. acyl-CoA transport to peroxisome, no gene assigned.
- H+ [extracellular] + hydrogenphosphate [extracellular] ⇌ H+ [cytosol] + hydrogenphosphate [cytosol]. hydrogenphosphate export, no gene assigned.
- H+ [cytosol] + hydrogenphosphate [cytosol] ⇌ H+ [mitochondrion] + hydrogenphosphate [mitochondrion]. hydrogenphosphate transport, no gene assigned.
- H+ [cytosol] + hydrogenphosphate [cytosol] ⇌ H+ [endoplasmic reticulum] + hydrogenphosphate [endoplasmic reticulum]. hydrogenphosphate transport, no gene assigned.
- H+ [extracellular] + propionate [cytosol] ⇌ H+ [cytosol] + propionate [extracellular]. propionate export, no gene assigned.
- propionate [cytosol] ⇌ propionate [extracellular]. propionate export, no gene assigned.
- H+ [cytosol] + propionate [cytosol] ⇌ H+ [mitochondrion] + propionate [mitochondrion]. propionate transport, no gene assigned.
- propionate [cytosol] ⇌ propionate [mitochondrion]. propionate transport, no gene assigned.
- protoporphyrinogen(2-) [cytosol] ⇌ protoporphyrinogen(2-) [mitochondrion]. protoporphyrinogen(2-) transport, no gene assigned.
- H+ [cytosol] + pyruvate [cytosol] ⇌ H+ [peroxisome] + pyruvate [peroxisome]. Pyruvate transport, no gene assigned.
- D-ribitol [extracellular] ⇌ D-ribitol [cytosol]. D-ribitol export, no gene assigned.
- H+ [extracellular] + D-ribitol [extracellular] ⇌ H+ [cytosol] + D-ribitol [cytosol]. D-ribitol export, no gene assigned.
- NADP(3-) [cytosol] ⇌ NADP(3-) [endoplasmic reticulum]. NADP(3-) transport, no gene assigned.
- NADPH(4-) [cytosol] ⇌ NADPH(4-) [endoplasmic reticulum]. NADPH(4-) transport, no gene assigned.
- D-ribose [extracellular] ⇌ D-ribose [cytosol]. D-Ribose export, no gene assigned.
- D-sorbitol [extracellular] ⇌ D-sorbitol [cytosol]. D-sorbitol export, no gene assigned.
- H+ [extracellular] + D-sorbitol [extracellular] ⇌ H+ [cytosol] + D-sorbitol [cytosol]. D-sorbitol export, no gene assigned.
- sulfate [extracellular] ⇌ sulfate [cytosol]. Sulfate export, no gene assigned.
- L-sorbopyranose [extracellular] ⇌ L-sorbopyranose [cytosol]. L-sorbopyranose export, no gene assigned.
- H+ [extracellular] + L-sorbopyranose [extracellular] ⇌ H+ [cytosol] + L-sorbopyranose [cytosol]. L-sorbopyranose export, no gene assigned.
- H+ [nucleus] ⇌ H+ [cytosol]. hydrogen transport, no gene assigned.
- H+ [cytosol] ⇌ H+ [endoplasmic reticulum]. hydrogen transport, no gene assigned.
- H+ [cytosol] ⇌ H+ [peroxisome]. hydrogen transport_1_1_1_1_1_1_1_1_1_1_1_1_1_1_1_1_1_1_1_1_1_1_1_0_1, no gene assigned.
- (6S)-5,6,7,8-tetrahydrofolate [cytosol] ⇌ (6S)-5,6,7,8-tetrahydrofolate [mitochondrion]. (6S)-5.6.7.8-tetrahydrofolate(2-) transport, no gene assigned.
- H+ [extracellular] + thymine [cytosol] ⇌ H+ [cytosol] + thymine [extracellular]. Thymine export, no gene assigned.
- H+ [extracellular] + alpha,alpha-trehalose [extracellular] ⇌ H+ [cytosol] + alpha,alpha-trehalose [cytosol]. alpha.alpha-trehalose export, no gene assigned.
- alpha,alpha-trehalose [extracellular] ⇌ alpha,alpha-trehalose [cytosol]. alpha.alpha-trehalose export, no gene assigned.
- H+ [peroxisome] + alpha,alpha-trehalose [peroxisome] ⇌ H+ [cytosol] + alpha,alpha-trehalose [cytosol]. tre x t, no gene assigned.
- alpha,alpha-trehalose [peroxisome] ⇌ alpha,alpha-trehalose [cytosol]. tre x t, no gene assigned.
- H+ [mitochondrion] + alpha,alpha-trehalose [mitochondrion] ⇌ H+ [cytosol] + alpha,alpha-trehalose [cytosol]. tre m t 1 1 1 1 1 0, no gene assigned.
- alpha,alpha-trehalose [mitochondrion] ⇌ alpha,alpha-trehalose [cytosol]. tre m t 1 1 1 1 1 0, no gene assigned.
- H+ [endoplasmic reticulum] + alpha,alpha-trehalose [endoplasmic reticulum] ⇌ H+ [cytosol] + alpha,alpha-trehalose [cytosol]. tre r t, no gene assigned.
- alpha,alpha-trehalose [endoplasmic reticulum] ⇌ alpha,alpha-trehalose [cytosol]. tre r t, no gene assigned.
- Urea [extracellular] ⇌ Urea [cytosol]. urea export, no gene assigned.
- 2 H+ [cytosol] + UMP(2-) [mitochondrion] + UTP(4-) [cytosol] ⇌ 2 H+ [mitochondrion] + UMP(2-) [cytosol] + UTP(4-) [mitochondrion]. UTP(4-) transport, no gene assigned.
- H+ [extracellular] + UMP(2-) [extracellular] ⇌ H+ [cytosol] + UMP(2-) [cytosol]. UMP(2-) export_1_1_1_1_0_1_1_1_1_0_1_1_1_1_0_1_1_1_1_0_1_1_1_1_0, no gene assigned.
- zymosterol [lipid particle] ⇌ zymosterol [cytosol]. zymosterol transport, no gene assigned.
- zymosterol [endoplasmic reticulum] ⇌ zymosterol [cytosol]. zymosterol transport_1_1_1_0_0, no gene assigned.
- zymosterol [extracellular] ⇌ zymosterol [cytosol]. zymosterol export_0_1_1_0_1_0_1_1_0_1_0_1_1_0_1_0_1_1_0_1_0_1_1_0_1, no gene assigned.
- 2-deoxy-D-ribose 5-phosphate [cytosol] → 2-deoxy-D-ribose 5-phosphate [extracellular]. 2-Deoxy-D-ribose 5-phosphate export, no gene assigned.
- 2-phosphonato-D-glycerate(3-) [cytosol] → 2-phosphonato-D-glycerate(3-) [extracellular]. 2-phosphonato-D-glycerate(3-) export_1_1_1_1_1_0_0_0_0_0_1_1_1_1_1_0_0_0_0_0, no gene assigned.
- diphosphate(3-) [peroxisome] ⇌ diphosphate(3-) [cytosol]. diphosphate(3-) transport, no gene assigned.
- diphosphate(3-) [cytosol] → diphosphate(3-) [extracellular]. diphosphate(3-) export, no gene assigned.
- hexadecanal [cytosol] → hexadecanal [extracellular]. hexadecanal export, no gene assigned.
- 14-demethyllanosterol [endoplasmic reticulum] ⇌ 14-demethyllanosterol [cytosol]. 14-demethyllanosterol transport, no gene assigned.
- 14-demethyllanosterol [cytosol] → 14-demethyllanosterol [extracellular]. 14-demethyllanosterol export_0_0_0_0_0_0_0_0_0_0_0_0_0_0_0_1_1_1_1_1_0_0_0_0_0, no gene assigned.
- N-acetyl-L-glutamate(2-) [mitochondrion] → N-acetyl-L-glutamate(2-) [cytosol]. N-acetyl-L-glutamate(2-) transport, no gene assigned.
- N-acetyl-L-glutamate(2-) [cytosol] → N-acetyl-L-glutamate(2-) [extracellular]. N-acetyl-L-glutamate(2-) export, no gene assigned.
- cholesterol ester [lipid particle] ⇌ cholesterol ester [cytosol]. cholesterol ester transport, no gene assigned.
- cholesterol ester [cytosol] ⇌ cholesterol ester [extracellular]. Cholesterol ester export, no gene assigned.
- cholesterol [lipid particle] ⇌ cholesterol [cytosol]. cholesterol transport, no gene assigned.
- cholesterol [cytosol] ⇌ cholesterol [extracellular]. Cholesterol export, no gene assigned.
- cholesterol [cytosol] ⇌ cholesterol [endoplasmic reticulum]. Cholesterol transport_0_1_1_0_1_0_1_1_0_1_0_1_1_0_1_0_1_1_0_1_0_1_1_0_1, no gene assigned.
- H+ [peroxisome] + thymidine [peroxisome] ⇌ H+ [cytosol] + thymidine [cytosol]. thymd x t, no gene assigned.
- thymidine [peroxisome] ⇌ thymidine [cytosol]. thymd x t, no gene assigned.
- H+ [mitochondrion] + thymidine [mitochondrion] ⇌ H+ [cytosol] + thymidine [cytosol]. thymd m t, no gene assigned.